# Cardiolipin Biosynthesis CL(14:0/14:1(11Z)/20:1(13Z)/20:1(11Z)) (PW008456)

Organism: Saccharomyces cerevisiae S288C
Source: YMDB

## Proteins
Probable 1-acyl-sn-glycerol-3-phosphate acyltransferase (SLC1, YDL052C, P33333); Glycerol-3-phosphate O-acyltransferase 1 (GPT1, YBL011W, P32784); Glycerol-3-phosphate O-acyltransferase 2 (GPT2, YKR067W, P36148); Lysophospholipid acyltransferase (ALE1, YOR175C, Q08548); CDP-diacylglycerol--glycerol-3-phosphate 3-phosphatidyltransferase (PGS1, YCL004W, P25578); Phosphatidate cytidylyltransferase (CDS1, YBR029C, P38221); Cardiolipin synthase (CRD1, YDL142C, Q07560); Lipase 5 (TGL5, YOR081C, Q12043); Lipase 4 (TGL4, YKR089C, P36165); Phosphatidylglycerophosphatase GEP4, mitochondrial (GEP4, YHR100C, P38812); Taz1p (N1NWI7); Cld1p (N1P9W4); Mitochondrial distribution and morphology protein 35 (MDM35, YKL053C-A, O60200); Mitochondrial distribution and morphology protein 10 (MDM10, YAL010C, P18409); Maintenance of mitochondrial morphology protein 1 (MMM1, YLL006W, P41800); Mitochondrial distribution and morphology protein 34 (MDM34, YGL219C, P53083); Phosphatidate cytidylyltransferase, mitochondrial (TAM41, YGR046W, P53230); Protein UPS1, mitochondrial (UPS1, YLR193C, Q05776); Lysophosphatidic acid:oleoyl-CoA acyltransferase 1 (LOA1, YPR139C, Q06508); Mitochondrial distribution and morphology protein 12 (MDM12, YOL009C, Q92328)

## Metabolites
Coenzyme A; Glycerol 3-phosphate; Pyrophosphate; LPA(16:0/0:0); Cytidine triphosphate; Palmityl-CoA; Dihydroxyacetone phosphate; Cytidine monophosphate; NADPH; NADP; hexadec-2-enoyl-CoA; palmitoyl-CoA; hydron; water; phosphate; PA(16:0/16:1(9Z)); CL(14:0/14:1(11Z)/20:1(13Z)/20:1(11Z)); 1-MLCL(0:0/16:0/16:0/16:0); 2-MLCL(16:0/16:0/16:0/0:0); CDP-DG(14:0/14:1(11Z)); CDP-DG(20:1(13Z)/20:1(11Z)); PA(14:0/14:1(11Z)); PGP(16:0/16:0); PG(16:0/16:0); Glycerone phosphate

## Reactions of these enzymes among the pathway's metabolites
1. PA(14:0/14:1(11Z)) + Hydrogen Ion + Cytidine triphosphate => Pyrophosphate + CDP-DG(14:0/14:1(11Z)); enzyme: Phosphatidate cytidylyltransferase (CDS1), Phosphatidate cytidylyltransferase, mitochondrial (TAM41)
2. CDP-DG(14:0/14:1(11Z)) + Glycerol 3-phosphate => PGP(16:0/16:0) + Hydrogen Ion + Cytidine monophosphate; enzyme: CDP-diacylglycerol--glycerol-3-phosphate 3-phosphatidyltransferase (PGS1)
3. PGP(16:0/16:0) + water => phosphate + PG(16:0/16:0); enzyme: Phosphatidylglycerophosphatase GEP4, mitochondrial (GEP4)
4. PG(16:0/16:0) + CDP-DG(20:1(13Z)/20:1(11Z)) => Cytidine monophosphate + Hydrogen Ion + CL(14:0/14:1(11Z)/20:1(13Z)/20:1(11Z)); enzyme: Cardiolipin synthase (CRD1)
5. CL(14:0/14:1(11Z)/20:1(13Z)/20:1(11Z)) => 1-MLCL(0:0/16:0/16:0/16:0); enzyme: Cld1p (N1P9W4)
6. 2-MLCL(16:0/16:0/16:0/0:0) => CL(14:0/14:1(11Z)/20:1(13Z)/20:1(11Z)); enzyme: Taz1p (N1NWI7)